AGORA2 Pseudomonas aeruginosa 2192: Tryptophan metabolism
Organism: Pseudomonas aeruginosa 2192
15 reactions and 50 genes.
Reactions are grouped by the subsystem they have in other AGORA2 strains.

- 2 Acetyl-CoA <=> Acetoacetyl-CoA + Coenzyme A in the cytoplasm. Acetyl Coenzyme A C-Acetyltransferase (EC 2.3.1.9), encoded by WP_003113978.1 or PA2G_RS10265 or PA2G_RS11885 or PA2G_RS10640 or PA2G_RS03605 or PA2G_RS26440 or PA2G_RS14725 or PA2G_RS08525 or PA2G_RS17330 or PA2G_RS12495 or PA2G_RS10330 or WP_003102247.1 or PA2G_RS12495 or WP_004350316.1 or WP_003098466.1 or PA2G_RS10640 or WP_004349114.1 or PA2G_RS26440 or PA2G_RS14725 or WP_004352032.1 or PA2G_RS08525 or PA2G_RS17330 or WP_004351566.1 or WP_003102299.1 or PA2G_RS11885 or PA2G_RS31780 or PA2G_RS10265 or PA2G_RS15620 or PA2G_RS03605 or WP_004350451.1. Rhea 21039; KEGG R00238; MetaNetX MNXR95194.
- chorismate + L-glutamine => anthranilate + L-glutamate + proton + Pyruvate in the cytoplasm. anthranilate synthase (EC 4.1.3.27), encoded by ((PA2G_RS23215 or PA2G_RS31695) and (PA2G_RS31700 or PA2G_RS23330)) or WP_003103044.1 or PA2G_RS30390. MetaNetX MNXR32743.
- anthranilate + 5-Phospho-alpha-D-ribose 1-diphosphate => Diphosphate + N-(5-Phospho-D-ribosyl)anthranilate in the cytoplasm. anthranilate phosphoribosyltransferase (EC 2.4.2.18), encoded by WP_003085203.1 or PA2G_RS23335. MetaNetX MNXR68365.
- N-(5-Phospho-D-ribosyl)anthranilate <=> 1-(2-Carboxyphenylamino)-1-deoxy-D-ribulose 5-phosphate in the cytoplasm. phosphoribosylanthranilate isomerase (EC 5.3.1.24), encoded by PA2G_RS12990. MetaNetX MNXR4422.
- 1-(2-Carboxyphenylamino)-1-deoxy-D-ribulose 5-phosphate + proton => C-(3-Indolyl)-glycerol 3-phosphate + Carbon dioxide + Water in the cytoplasm. indole-3-glycerol-phosphate synthase (EC 4.1.1.48), encoded by PA2G_RS23340. MetaNetX MNXR3091.
- C-(3-Indolyl)-glycerol 3-phosphate + L-serine => Glyceraldehyde 3-phosphate + Water + L-tryptophan in the cytoplasm. tryptophan synthase (indoleglycerol phosphate) (EC 4.2.1.20), encoded by (PA2G_RS20255 and PA2G_RS20250) or PA2G_RS24075. MetaNetX MNXR7565.
- C-(3-Indolyl)-glycerol 3-phosphate <=> Glyceraldehyde 3-phosphate + Indole in the cytoplasm. (1S,2R)-1-C-(indol-3-yl)glycerol 3-phosphate (EC 4.2.1.20), encoded by (PA2G_RS20250 and PA2G_RS20255) or PA2G_RS24075. MetaNetX MNXR9546.
- Indole + L-serine => Water + L-tryptophan in the cytoplasm. tryptophan synthase (indole) (EC 4.2.1.122, 4.2.1.20), encoded by (PA2G_RS20250 and PA2G_RS20255) or PA2G_RS24075.
- O2 + L-tryptophan => N-formyl-L-kynurenine in the cytoplasm. L-Tryptophan:Oxygen 2, 3-Oxidoreductase (Decyclizing) (EC 1.13.11.11, 1.13.11.52), encoded by PA2G_RS08665 or WP_003120044.1 or WP_003120044.1 or PA2G_RS08665. KEGG R00678; MetaNetX MNXR104944.
- N-formyl-L-kynurenine + Water => L-kynurenine + Formate + proton in the cytoplasm. N-Formyl-L-Kynurenine Amidohydrolase (EC 3.5.1.9), encoded by PA2G_RS05985 or WP_003109664.1. Rhea 13012; KEGG R01959; MetaNetX MNXR99596.
- chorismate + Ammonium => anthranilate + Water + proton + Pyruvate in the cytoplasm. anthranilate synthase 2 (EC 4.1.3.27), encoded by ((PA2G_RS23330 or PA2G_RS31700) and (PA2G_RS31695 or PA2G_RS23215)) or PA2G_RS30390 or WP_003103044.1. MetaNetX MNXR81688.
- 5-(beta-Formylethyl)-4,6-dihydroxypicolinate + Water + Nicotinamide adenine dinucleotide phosphate <=> 5-(beta-Carboxyethyl)-4,6-dihydroxypicolinate + 2 proton + Nicotinamide adenine dinucleotide phosphate - reduced in the cytoplasm. 5-(2-Formylethyl)-4,6-dihydroxypicolinate: NADP+ Oxidoreductase, encoded by WP_003111187.1 or PA2G_RS13010 or PA2G_RS13970.
- 5-(beta-Formylethyl)-4,6-dihydroxypicolinate + Water + Nicotinamide adenine dinucleotide <=> 5-(beta-Carboxyethyl)-4,6-dihydroxypicolinate + 2 proton + Nicotinamide adenine dinucleotide - reduced in the cytoplasm. 5-(2-Formylethyl)-4,6-dihydroxypicolinate: NAD+ Oxidoreductase, encoded by PA2G_RS13010 or PA2G_RS13970 or WP_003111187.1.
- 2 3-hydroxyanthranilate + 4 O2 => Cinnavalininate + 2 Hydrogen peroxide + 4 proton + 2 superoxide in the cytoplasm. Catalase (EC 1.11.1.6), encoded by PA2G_RS18935 or PA2G_RS27415 or WP_004349364.1 or WP_004352722.1 or PA2G_RS06335 or WP_003103909.1 or PA2G_RS04955. KEGG R02670.
- cis,cis-2-amino-3-(3-oxoprop-1-enyl)but-2-enedioate + proton => 2-aminomuconate 6-semialdehyde(1-) + Carbon dioxide in the cytoplasm. Picolinic Acid Decarboxylase (EC 4.1.1.45), encoded by PA2G_RS07115 or WP_003100068.1. Rhea 16560; KEGG R04323; MetaNetX MNXR102410.